C4GEM_v3 (hageman/DigiGEM): Sphingolipid metabolism
Organism: an organism or community that the file does not name
9 reactions.

1. serine C-palmitoyltransferase, putative, EC 2.3.1.50
   L-Serine + Palmitoyl-CoA → 3-Dehydrosphinganine + CO2 + CoA  (cytosol)

2. Sphinganine:NADP+ 3-oxidoreductase
   3-Dehydrosphinganine + H+ + NADPH → NADP+ + Sphinganine  (cytosol)

3. putative ceramide kinase
   ADP + Ceramide 1-phosphate → ATP + N-Acylsphingosine  (cytosol)

4. pyridoxal-dependent decarboxylase family protein, EC 4.1.2.27
   Sphinganine 1-phosphate → Ethanolamine phosphate + Hexadecanal  (cytosol)

5. glycosyl hydrolase family 35 protein, EC 3.2.1.23
   H2O + beta-D-Galactosyl-1,4-beta-D-glucosylceramide → Glucosylceramide + beta-D-Galactose  (cytosol)

6. alpha-galactosidase, putative / melibiase, putative / alpha-D-galactoside galactohydrolase, putative, EC 3.2.1.22
   Digalactosylceramide + H2O → Galactose + Galactosylceramide  (cytosol)

7. pyridoxal-dependent decarboxylase family protein, EC 4.1.2.27
   Sphingosine 1-phosphate → Ethanolamine phosphate + Hexadecanal  (cytosol)

8. alkaline phytoceramidase family / aPHC family
   Dihydroceramide + H2O → Fatty acid + Sphinganine  (cytosol)

9. fatty acid desaturase family protein, EC 1.14.-.-
   Dihydroceramide + Oxygen + Reduced acceptor → Acceptor + 2 H2O + N-Acylsphingosine  (cytosol)